Tyrosine, Tryptophan, and Phenylalanine Metabolism in an organism or community that the file does not name
Subsystem of iRH830_sap_KO_aspta.smbl (St659/SodalisFBAEvolution), a genome-scale metabolic model of an organism or community that the file does not name. It holds 19 reactions.
The model file names no subsystems; reactions are grouped by the subsystem or pathway that their identifiers have in BiGG, VMH, KEGG or MetaCyc, so a group may be only a fragment of its pathway.

1. 3-deoxy-D-arabino-heptulosonate 7-phosphate synthetase, EC 2.5.1.54
   D-Erythrose 4-phosphate + H2O + Phosphoenolpyruvate → 2-Dehydro-3-deoxy-D-arabino-heptonate 7-phosphate + Phosphate  (cytosol)

2. 3-dehydroquinate synthase, EC 4.2.3.4
   2-Dehydro-3-deoxy-D-arabino-heptonate 7-phosphate → 3-Dehydroquinate + Phosphate  (cytosol)

3. 3-dehydroquinate dehydratase, irreversible, EC 4.2.1.10
   3-Dehydroquinate ⇌ 3-Dehydroshikimate + H2O  (cytosol)

4. Shikimate dehydrogenase, EC 1.1.1.25, 1.1.1.282
   3-Dehydroshikimate + H+ + NADPH ⇌ NADP+ + Shikimate  (cytosol)

5. Shikimate kinase, EC 2.7.1.71
   ATP C10H12N5O13P3 + Shikimate → ADP C10H12N5O10P2 + H+ + Shikimate 5-phosphate  (cytosol)

6. 3-phosphoshikimate 1-carboxyvinyltransferase, EC 2.5.1.19
   Phosphoenolpyruvate + Shikimate 5-phosphate ⇌ 5-O-(1-Carboxyvinyl)-3-phosphoshikimate + Phosphate  (cytosol)

7. Chorismate synthase, EC 4.2.3.5
   5-O-(1-Carboxyvinyl)-3-phosphoshikimate → Chorismate + Phosphate  (cytosol)

8. Anthranilate synthase, EC 4.1.3.27
   Chorismate + L-Glutamine → Anthranilate + L-Glutamate + H+ + Pyruvate  (cytosol)

9. Anthranilate phosphoribosyltransferase, EC 2.4.2.18
   Anthranilate + 5-Phospho-alpha-D-ribose 1-diphosphate → Diphosphate + N-(5-Phospho-D-ribosyl)anthranilate  (cytosol)

10. Phosphoribosylanthranilate isomerase (irreversible), EC 5.3.1.24
   N-(5-Phospho-D-ribosyl)anthranilate → 1-(2-Carboxyphenylamino)-1-deoxy-D-ribulose 5-phosphate  (cytosol)

11. Indole-3-glycerol-phosphate synthase, EC 4.1.1.48
   1-(2-Carboxyphenylamino)-1-deoxy-D-ribulose 5-phosphate + H+ → C'-(3-Indolyl)-glycerol 3-phosphate + CO2 + H2O  (cytosol)

12. Tryptophan synthase (indoleglycerol phosphate), EC 4.2.1.20
   C'-(3-Indolyl)-glycerol 3-phosphate + L-Serine → Glyceraldehyde 3-phosphate + H2O + L-Tryptophan  (cytosol)

13. Tryptophan synthase (indoleglycerol phosphate), EC 4.1.2.8, 4.2.1.20
   C'-(3-Indolyl)-glycerol 3-phosphate → Glyceraldehyde 3-phosphate + Indole  (cytosol)

14. Tryptophan synthase (indole), EC 4.2.1.122, 4.2.1.20
   Indole + L-Serine → H2O + L-Tryptophan  (cytosol)

15. Phenylalanine transaminase, EC 2.6.1.1, 2.6.1.5, 2.6.1.57
   2-Oxoglutarate + L-Phenylalanine ⇌ L-Glutamate + Phenylpyruvate  (cytosol)

16. Tyrosine transaminase, EC 2.6.1.1, 2.6.1.5, 2.6.1.57
   2-Oxoglutarate + L-Tyrosine ⇌ 3-(4-Hydroxyphenyl)pyruvate + L-Glutamate  (cytosol)

17. Chorismate mutase, EC 5.4.99.5
   Chorismate → Prephenate  (cytosol)

18. Prephenate dehydrogenase, EC 1.3.1.12
   NAD+ + Prephenate → 3-(4-Hydroxyphenyl)pyruvate + CO2 + NADH  (cytosol)

19. Prephenate dehydratase, EC 4.2.1.51, 4.2.1.91
   H+ + Prephenate → CO2 + H2O + Phenylpyruvate  (cytosol)